A KEGG organism pathway
Organism: Klebsiella sp. X13 (Prokaryotes > Bacteria > Enterobacteria > Klebsiella)
Projected from a reference pathway through KEGG orthologs, so not all of it need apply to this organism.

## Reactions
- Serotonin => N-Acetylserotonin. Acetyl-CoA + Serotonin <=> CoA + N-Acetylserotonin (R02911, EC 2.3.1.87). Catalysed by aralkylamine N-acetyltransferase: DSD31_12815.
- L-Tryptophan => Indole. L-Tryptophan + H2O <=> Indole + Pyruvate + Ammonia (R00673, EC 4.1.99.1). Catalysed by tryptophanase: tnaA (DSD31_22580).
- 3-Hydroxyanthranilate => Cinnavalininate. 2 3-Hydroxyanthranilate + 4 Oxygen <=> Cinnavalininate + 2 Superoxide + 2 Hydrogen peroxide + 2 H+ (R02670, EC 1.11.1.21, 1.11.1.6). Catalysed by catalase: DSD31_15065; catalase-peroxidase: katG (DSD31_13140).
- Indolepyruvate => Indole-3-acetaldehyde. Indolepyruvate <=> Indole-3-acetaldehyde + CO2 (R01974, EC 4.1.1.74). Catalysed by indolepyruvate decarboxylase: DSD31_07120.
- Indole-3-acetaldehyde => Indole-3-acetate. Indole-3-acetaldehyde + NAD+ + H2O <=> Indole-3-acetate + NADH + H+ (R02678, EC 1.2.1.3). Catalysed by aldehyde dehydrogenase (NAD+): DSD31_07430.
- (Indol-3-yl)acetamide => Indole-3-acetate. (Indol-3-yl)acetamide + H2O <=> Indole-3-acetate + Ammonia (R03096, EC 3.5.1.4). Catalysed by amidase: DSD31_04585, DSD31_18775.
- 2-Oxoadipate => Glutaryl-CoA. 2-Oxoadipate + CoA + NAD+ <=> Glutaryl-CoA + CO2 + NADH + H+ (R01933, EC 1.2.1.-). Catalysed by dihydrolipoyl dehydrogenase: lpdA (DSD31_21275); 2-oxoglutarate dehydrogenase E2 component (dihydrolipoamide succinyltransferase): DSD31_17895.
- Crotonoyl-CoA => (S)-3-Hydroxybutanoyl-CoA. (S)-3-Hydroxybutanoyl-CoA <=> Crotonoyl-CoA + H2O (R03026, EC 4.2.1.17). Catalysed by enoyl-CoA hydratase: DSD31_14145; 3-hydroxyacyl-CoA dehydrogenase / enoyl-CoA hydratase / 3-hydroxybutyryl-CoA epimerase: fadJ (DSD31_07225); 3-hydroxyacyl-CoA dehydrogenase / enoyl-CoA hydratase / 3-hydroxybutyryl-CoA epimerase / enoyl-CoA isomerase: fadB (DSD31_24675).
- (S)-3-Hydroxybutanoyl-CoA => Acetoacetyl-CoA. (S)-3-Hydroxybutanoyl-CoA + NAD+ <=> Acetoacetyl-CoA + NADH + H+ (R01975, EC 1.1.1.35). Catalysed by 3-hydroxyacyl-CoA dehydrogenase / enoyl-CoA hydratase / 3-hydroxybutyryl-CoA epimerase: fadJ; 3-hydroxyacyl-CoA dehydrogenase / enoyl-CoA hydratase / 3-hydroxybutyryl-CoA epimerase / enoyl-CoA isomerase: fadB.
- Acetoacetyl-CoA => Acetyl-CoA. 2 Acetyl-CoA <=> CoA + Acetoacetyl-CoA (R00238, EC 2.3.1.9). Catalysed by acetyl-CoA C-acetyltransferase: DSD31_04690, DSD31_11060.
- 5-Hydroxyindoleacetaldehyde => 5-Hydroxyindoleacetate. 5-Hydroxyindoleacetaldehyde + NAD+ + H2O <=> 5-Hydroxyindoleacetate + H+ + NADH (R04903, EC 1.2.1.3). Catalysed by aldehyde dehydrogenase (NAD+): DSD31_07430.

Name of this pathway: Tryptophan metabolism - Klebsiella sp. X13
KEGG pathway rao00380
Class: Metabolism > Amino acid metabolism
